Pantothenate and CoA biosynthesis in Gardnerella vaginalis
Subsystem of 2702.503 (emmamglass/bacterialvaginosis_interactions), a genome-scale metabolic model of Gardnerella vaginalis. It holds 9 reactions and 5 genes.
The model file names no subsystems; reactions are grouped by the subsystem or pathway that their identifiers have in BiGG, VMH, KEGG or MetaCyc, so a group may be only a fragment of its pathway.
Gene identifiers with a prefix, such as gvg:HMPREF0421_20896, appear to be sequence matches in KEGG and can belong to other species.

1. Acetolactate Synthase, EC 2.2.1.6
   2 Pyruvate + H+ => CO2 + ALCTT  (cytosol)
   Genes: gvg:HMPREF0421_20896

2. ATP:pantothenate 4'-phosphotransferase, EC 2.7.1.33, 2.7.1.34
   Pantetheine + ATP <=> Phosphopantetheine + ADP + H+  (cytosol)
   Genes: gva:HMPREF0424_1063

3. Pantetheine-Phosphate Adenylyltransferase, EC 2.7.7.3
   Phosphopantetheine + ATP => Dephospho-CoA + PPi  (cytosol)
   Genes: gva:HMPREF0424_0332

4. Dephospho-Coa Kinase, EC 2.7.1.24
   ATP + Dephospho-CoA => ADP + CoA + H+  (cytosol)
   Genes: gvg:HMPREF0421_20978

5. ATP:pantothenate 4'-phosphotransferase, EC 2.7.1.33
   N-Pantothenoylcysteine + ATP <=> (R)-4'-Phosphopantothenoyl-L-cysteine + ADP + H+  (cytosol)
   Genes: gva:HMPREF0424_1063

6. (R)-pantetheine amidohydrolase, EC 3.5.1.92
   H2O + Pantetheine <=> Cysteamine + PAN  (cytosol)

7. ATP:pantothenate 4'-phosphotransferase, EC 2.7.1.33
   PAN + ATP <=> 4-phosphopantothenate + ADP + H+  (cytosol)
   Genes: gva:HMPREF0424_1063

8. Pantothenate amidohydrolase, EC 3.5.1.22
   H2O + PAN <=> beta-Alanine + Pantoate  (cytosol)

9. (R)-Pantoate:NADP+ 2-oxidoreductase, EC 1.1.1.169
   Pantoate + NADP <=> 2-Dehydropantoate + NADPH + H+  (cytosol)
   Genes: gva:HMPREF0424_1333